AGORA2 Escherichia coli KTE155: Urea cycle
Organism: Escherichia coli KTE155
8 reactions and 19 genes.

reaction | equation | compartment | EC | gene rule | PMID
ACGS: N-acetylglutamate synthase | Acetyl-CoA + L-glutamate => N-acetyl-L-glutamate(2-) + CoA + H+ | cytosol | 2.3.1.1 | 1182729.3.3232_1.peg | -
ACODAr: Acetylornithine deacetylase, reversible | N(2)-acetyl-L-ornithine + H2O <=> Acetate + Ornithine | cytosol | 3.5.1.14, 3.5.1.16 | 1182729.3.1300.peg or 1182729.3.2099_10.peg or 1182729.3.3071.peg or 1182729.3.3802.peg | -
GLYAMDTRc: Glycine Amidinotransferase, Cytosolic | L-arginine + Glycine <=> guanidinoacetic acid + Ornithine | cytosol | 2.1.4.1 | WP_000130189.1 or A319_RS19275 or A319_RS13150 or A319_RS07640 or A319_RS00310 | -
OCBT: ornithine carbamoyltransferase | Carbamoyl phosphate + Ornithine <=> L-citrulline + H+ + phosphate | cytosol | 2.1.3.3 | 1182729.3.264_21.peg | -
ORNDC: Ornithine Decarboxylase | H+ + Ornithine => CO2 + Putrescine | cytosol | 4.1.1.17 | (WP_001326492.1 or A319_RS13790 or WP_000040192.1 or A319_RS05205) or (WP_001120711.1 or A319_RS05855) | -
SPMS: Spermidine Synthase | S-Adenosylmethioninamine + Putrescine => 5-Methylthioadenosine + H+ + Spermidine | cytosol | 2.5.1.16 | A319_RS18745 | -
AGPR: N-acetyl-g-glutamyl-phosphate reductase | 2-acetamido-5-oxopentanoate + NADP+ + phosphate <=> N-acetyl-L-gamma-glutamyl phosphate(3-) + H+ + NADPH | cytosol | 1.2.1.38 | 1182729.3.4440.peg | -
G5SADs: L-Glutamate 5-Semialdehyde Dehydratase (Spontaneous) | L-Glutamate 5-semialdehyde => 1-Pyrroline-5-carboxylate + H2O + H+ | cytosol | - | - | -

Genes: 1182729.3.3232_1.peg, 1182729.3.1300.peg, 1182729.3.2099_10.peg, 1182729.3.3071.peg, 1182729.3.3802.peg, 1182729.3.4440.peg, WP_000130189.1, A319_RS19275, A319_RS13150, A319_RS07640, A319_RS00310, 1182729.3.264_21.peg, WP_001326492.1, A319_RS13790, WP_000040192.1, A319_RS05205, WP_001120711.1, A319_RS05855, A319_RS18745